One subsystem of 1496.32061.PATRIC.KEGGprot.bhi (csbl/cdifficile_diet_interactions), a genome-scale metabolic model of an organism or community that the file does not name: 3 reactions and 4 genes.
The model file names no subsystems; reactions are grouped by the subsystem or pathway that their identifiers have in BiGG, VMH, KEGG or MetaCyc, so a group may be only a fragment of its pathway.
The model names genes by KEGG entries, such as kphy:AOZ06_24390. These are probably homologs, not this organism's own genes.

1. 4-isopropenyl-7-methyloxepan-2-one lactonohydrolase, EC 3.1.1.83
   (4S,7R)-4-Isopropenyl-7-methyl-2-oxo-oxepanone + H2O → (3S)-6-Hydroxy-3-isopropenyl-heptanoate + H+  (cytosol)
   Genes: kphy:AOZ06_24390 or lmoi:VV02_16325

2. Perillyl-alcohol:NAD+ oxidoreductase, EC 1.1.1.144
   Perillyl alcohol + NAD ⇌ Perillaldehyde + NADH + H+  (cytosol)
   Genes: ag:AAC25032

3. Aldehyde:NAD+ oxidoreductase, EC 1.2.1.3
   Perillaldehyde + H2O + NAD ⇌ Perillic acid + NADH + 2 H+  (cytosol)
   Genes: cdc:CD196_2070

Genes: cdc:CD196_2070, kphy:AOZ06_24390, lmoi:VV02_16325, ag:AAC25032

Subsystem: Limonene and pinene degradation